One subsystem of AGORA2 Streptococcus agalactiae GB00614, a genome-scale metabolic model of Streptococcus agalactiae GB00614, version 2.01: 18 reactions and 23 genes.

1. D-Arabinonate hydro-lyase
   D-Arabinonate <=> 2-Dehydro-3-deoxy-D-xylonate + H2O  (cytosol)
   Genes: WP_001270881.1

2. L-arabinitol:NADP oxidoreductase, EC 1.1.1.21
   L-arabinitol + NADP+ <=> L-arabinose + H+ + NADPH  (cytosol)
   Genes: SAG0333_RS114830

3. L-arabinose isomerase, EC 5.3.1.4
   L-arabinose <=> L-Ribulose  (cytosol)
   Genes: WP_001294263.1 or SAG0333_RS112465 or SAG0333_RS112635

4. 2-deoxy-D-gluconate 3-dehydrogenase
   2-Deoxy-D-gluconate + NAD+ <=> 3-Dehydro-2-deoxy-D-gluconate + H+ + NADH  (cytosol)
   Genes: SAG0333_RS119270

5. D-Gluconate:NAD+ 5-oxidoreductase
   D-gluconate + NAD+ <=> 5-Dehydro-D-gluconate + H+ + NADH  (cytosol)
   Genes: dhuD [WP_000139173.1]

6. D-Galactono-1,4-lactone hydroxyacylhydrolase
   gamma-D-Galactonolactone + H2O <=> D-Galactonate + H+  (cytosol)
   Genes: WP_000240202.1

7. ATP:D-galacturonate 1-phosphotransferase
   ATP + D-Galacturonate <=> ADP + D-Galacturonate 1-phosphate  (cytosol)
   Genes: WP_001227822.1

8. glucuronate isomerase (D-glucuronate), EC 5.3.1.12
   D-glucuronate <=> D-Fructuronate  (cytosol)
   Genes: WP_000143790.1 or SAG0333_RS116245

9. Mannonate oxidoreductase, EC 1.1.1.57
   D-Mannonate + NAD+ <=> D-Fructuronate + H+ + NADH  (cytosol)
   Genes: SAG0333_RS116235

10. glucuronate isomerase (D-galacturonate), EC 5.3.1.12
   D-Galacturonate <=> D-Tagaturonate  (cytosol)
   Genes: WP_000143790.1 or SAG0333_RS116245

11. D-mannonate hydrolyase, EC 4.2.1.8
   D-Mannonate => 2-Dehydro-3-deoxy-D-gluconate + H2O  (cytosol)
   Genes: WP_000426044.1 or SAG0333_RS116240

12. 2-dehydro-3-deoxygluconokinase, EC 2.7.1.178, 2.7.1.45
   2-Dehydro-3-deoxy-D-gluconate + ATP => 2-Dehydro-3-deoxy-D-gluconate 6-phosphate + ADP + H+  (cytosol)
   Genes: (SAG0333_RS119260 or SAG0333_RS116265) or SAG0333_RS117950

13. 2-deoxy-D-gluconate 3-dehydrogenase
   2-Dehydro-3-deoxy-D-gluconate + NAD+ <=> 2,5-Diketo-3-deoxy-D-gluconate + H+ + NADH  (cytosol)
   Genes: SAG0333_RS119270

14. L-ribulose-5-phosphate 3-epimerase, EC 5.1.3.22, 5.-.-.-
   L-Ribulose 5-phosphate <=> L-Xylulose 5-phosphate  (cytosol)
   Genes: 1154924.3.1761_38.peg

15. L-ribulose-phosphate 4-epimerase, EC 5.1.3.4
   L-Ribulose 5-phosphate <=> D-xylulose 5-phosphate(2-)  (cytosol)
   Genes: SAG0333_RS113270 or WP_001129979.1

16. Rhamnulose-1-phosphate aldolase (xylulose-1-phosphate), EC 4.1.2.19
   L-Xylulose 1-phosphate => Dihydroxyacetone phosphate + glycolaldehyde  (cytosol)
   Genes: SAG0333_RS113215

17. UDP-glucose 4,6-hydro-lyase (UDP-4-dehydro-6-deoxy-D-glucose-forming)
   UDPglucose <=> H2O + UDP-4-dehydro-6-deoxy-D-glucose  (cytosol)
   Genes: SAG0333_RS116240 or WP_000426044.1

18. xylose isomerase, EC 5.3.1.5
   aldehydo-D-xylose <=> D-xylulose  (cytosol)
   Genes: SAG0333_RS118230 or QOR44_RS02235 [WP_000148892.1]

Genes: WP_001270881.1, SAG0333_RS114830, WP_001294263.1, SAG0333_RS112465, SAG0333_RS112635, SAG0333_RS119260, SAG0333_RS116265, SAG0333_RS117950, SAG0333_RS119270, dhuD, WP_000240202.1, WP_001227822.1, WP_000143790.1, SAG0333_RS116245, SAG0333_RS116235, WP_000426044.1, SAG0333_RS116240, 1154924.3.1761_38.peg, SAG0333_RS113270, WP_001129979.1, SAG0333_RS113215, SAG0333_RS118230, QOR44_RS02235

Subsystem: Pentose and glucuronate interconversions